One subsystem of 12633 (SBRG/Pseudomonas_putida_GEMs), a genome-scale metabolic model of an organism or community that the file does not name: 7 reactions and 2 genes.
The model file names no subsystems; reactions are grouped by the subsystem or pathway that their identifiers have in BiGG, VMH, KEGG or MetaCyc, so a group may be only a fragment of its pathway.

reaction | equation | compartment | EC | gene rule | PMID
C160 fatty acid activation | ATP + CoA + Hexadecanoate (n-C16:0) => AMP + Palmitoyl-CoA (n-C16:0CoA) + Diphosphate | cytosol | 6.2.1.3 | PP_4549 or PP_4550 | -
fatty acid CoA ligase hexadecenoate | ATP + CoA + Hexadecenoate (n-C16:1) => AMP + Hexadecenoyl-CoA (n-C16:1CoA) + Diphosphate | cytosol | 6.2.1.3 | PP_4549 or PP_4550 | -
C180 fatty acid activation | ATP + CoA + Octadecanoate (n-C18:0) => AMP + Diphosphate + Stearoyl-CoA (n-C18:0CoA) | cytosol | 6.2.1.3 | PP_4549 or PP_4550 | -
fatty acid CoA ligase | ATP + CoA + Vaccenic acid => AMP + Diphosphate + Vaccenyl coenzyme A | cytosol | 6.2.1.3 | PP_4549 or PP_4550 | -
C181 fatty acid activation | ATP + CoA + Octadecenoate (n-C18:1) => AMP + Octadecenoyl-CoA (n-C18:1CoA) + Diphosphate | cytosol | 6.2.1.3 | PP_4549 or PP_4550 | -
fatty acid CoA ligase | ATP + CoA + Linoleic acid (all cis C18:2) n-6 => AMP + Linoleic coenzyme A + Diphosphate | cytosol | 6.2.1.3 | PP_4549 or PP_4550 | -
fatty acid CoA ligase octanoate | ATP + CoA + Octanoate (n-C8:0) => AMP + Octanoyl-CoA (n-C8:0CoA) + Diphosphate | cytosol | 6.2.1.2 | PP_4549 or PP_4550 | -

Subsystem: Fatty acid activation